EhellemSwiss (maureencarey/paradigm): Glycerophospholipid metabolism
Organism: an organism or community that the file does not name
35 reactions and 10 genes.
The model file names no subsystems; reactions are grouped by the subsystem or pathway that their identifiers have in BiGG, VMH, KEGG or MetaCyc, so a group may be only a fragment of its pathway.

- 1-octadecanoyl-sn-glycerol 3-phosphate + Octadecanoyl-ACP (n-C18:0ACP) → Acyl carrier protein + 1,2-dioctadecanoyl-sn-glycerol 3-phosphate in the cytosol. 1-octadecanoyl-sn-glycerol 3-phosphate O-acyltransferase (n-C18:0) (EC 2.3.1.51), encoded by KMI_100230-t26_1-p1. MetaNetX MNXR95565.
- CTP + 3 H+ + 1-(9Z)-octadecenoyl,2-hexadecanoyl-sn-glycerol 3-phosphate → CDP-1-(11Z)-octadecenoyl,2-hexadecanoyl-sn-glycerol + Diphosphate in the cytosol. CDP-diacylglycerol synthetase (18:1(9Z)/16:0), encoded by KMI_051290-t26_1-p1. MetaNetX MNXR96549.
- CDP-1-(11Z)-octadecenoyl,2-hexadecanoyl-sn-glycerol + Myo-Inositol → CMP + 2 H+ + 1-Phosphatidyl-D-myo-inositol (1-(9Z)-octadecenoyl,2-hexadecanoyl, 18:1(9Z)/16:0) in the cytosol. CDP-diacylglycerol: myo-inositol 3-phosphatidyltransferase (18:1(9Z)/16:0), encoded by KMI_010810-t26_1-p1. MetaNetX MNXR96526.
- 1-Acyl-sn-glycero-3-phosphoethanolamine (n-C18:0) + H2O → Sn-Glycero-3-phosphoethanolamine + H+ + Octadecanoate (n-C18:0) in the cytosol. Lysophospholipase (18:0), encoded by KMI_050040-t26_1-p1. MetaNetX MNXR101153.
- 1-Acyl-sn-glycero-3-phosphoethanolamine (18:1(9Z)) + H2O → Sn-Glycero-3-phosphoethanolamine + H+ + Octadecenoate (18:1(9Z)) in the cytosol. Lysophospholipase (18:1(9Z)), encoded by KMI_050040-t26_1-p1. MetaNetX MNXR101198.
- CTP + Ethanolamine phosphate + H+ → CDPethanolamine + Diphosphate in the cytosol. Phosphoethanolamine cytidyltransferase (EC 2.7.7.14), encoded by KMI_110700-t26_1-p1. Rhea 24595, 24594; KEGG R02038; MetaNetX MNXR102498.
- 1,2-Diacyl-sn-glycerol (1-octadecanoyl,2-(9Z)-octadecenoyl, 18:0/18:1(9Z)) + CDPethanolamine → CMP + H+ + Phosphatidylethanolamine (18:0/18:1(9Z)) in the cytosol. CDP-ethanolamine: diacylglycerol ethanolamine phosphotransferase (18:0/18:1(9Z)), encoded by KMI_110440-t26_1-p1. MetaNetX MNXR97970.
- H2O + Phosphatidylethanolamine (18:0/18:1(9Z)) → Ethanolamine + H+ + 1-octadecanoyl,2-(9Z)-octadecenoyl-sn-glycerol 3-phosphate in the cytosol. Phospholipase D (18:0/18:1(9Z)), no gene assigned. MetaNetX MNXR103025.
- 1,2-Diacyl-sn-glycerol (1-(11Z)-octadecenoyl,2-(9Z)-octadecenoyl, 18:1(11Z)/18:1(9Z)) + CDPethanolamine → CMP + H+ + Phosphatidylethanolamine (18:1(11Z)/18:1(9Z)) in the cytosol. CDP-ethanolamine: diacylglycerol ethanolamine phosphotransferase (18:1(11Z)/18:1(9Z)), encoded by KMI_110440-t26_1-p1. MetaNetX MNXR97971.
- 1,2-Diacyl-sn-glycerol (1,2-di-(9Z)-octadecenoyl, 18:1(9Z)/18:1(9Z)) + CDPethanolamine → CMP + H+ + Phosphatidylethanolamine (18:1(9Z)/18:1(9Z)) in the cytosol. CDP-ethanolamine: diacylglycerol ethanolamine phosphotransferase (18:1(9Z)/18:1(9Z)), encoded by KMI_110440-t26_1-p1. MetaNetX MNXR97972.
- 1-hexadec-9-enoyl-sn-glycerol 3-phosphate + Cis-hexadec-9-enoyl-[acyl-carrier protein] (n-C16:1) → Acyl carrier protein + 1,2-dihexadec-9-enoyl-sn-glycerol 3-phosphate in the cytosol. 1-hexadec-7-enoyl-sn-glycerol 3-phosphate O-acyltransferase (n-C16:1) (EC 2.3.1.51), encoded by KMI_100230-t26_1-p1. MetaNetX MNXR95564.
- Choline phosphate + CTP + H+ → CDPcholine + Diphosphate in the cytosol. Choline phosphate cytididyltransferase (EC 2.7.7.15), encoded by KMI_101540-t26_1-p1. Rhea 18999, 19000; KEGG R01890; MetaNetX MNXR96686.
- CTP + 3 H+ + 1-(11Z)-octadecenoyl,2-hexadecanoyl-sn-glycerol 3-phosphate → CDP-1-(9Z)-octadecenoyl,2-hexadecanoyl-sn-glycerol + Diphosphate in the cytosol. CDP-diacylglycerol synthetase (18:1(11Z)/16:0), encoded by KMI_051290-t26_1-p1. MetaNetX MNXR96548.
- CDP-1-(9Z)-octadecenoyl,2-hexadecanoyl-sn-glycerol + Myo-Inositol → CMP + 2 H+ + 1-Phosphatidyl-D-myo-inositol (1-(11Z)-octadecenoyl,2-hexadecanoyl, 18:1(11Z)/16:0) in the cytosol. CDP-diacylglycerol: myo-inositol 3-phosphatidyltransferase (18:1(11Z)/16:0), encoded by KMI_010810-t26_1-p1. MetaNetX MNXR96525.
- 1-Acyl-sn-glycero-3-phosphoethanolamine (18:1(11Z)) + H2O → Sn-Glycero-3-phosphoethanolamine + H+ + Octadecenoate (n-C18:1) in the cytosol. Lysophospholipase (18:1(11Z)), encoded by KMI_050040-t26_1-p1. MetaNetX MNXR101197.
- 1-Acyl-sn-glycero-3-phosphoethanolamine (18:2(9Z,12Z)) + H2O → Sn-Glycero-3-phosphoethanolamine + H+ + Linoleic acid (all cis C18:2) n-6 in the cytosol. Lysophospholipase (18:2(9Z,12Z)), encoded by KMI_050040-t26_1-p1. MetaNetX MNXR101199.
- 1-dodecanoyl-sn-glycerol 3-phosphate + Dodecanoyl-ACP (n-C12:0ACP) → Acyl carrier protein + 1,2-didodecanoyl-sn-glycerol 3-phosphate in the cytosol. 1-tetradecanoyl-sn-glycerol 3-phosphate O-acyltransferase (n-C12:0) (EC 2.3.1.51), encoded by KMI_100230-t26_1-p1. MetaNetX MNXR95558.
- CTP + H+ + 1,2-didodecanoyl-sn-glycerol 3-phosphate → CDP-1,2-didodecanoylglycerol + Diphosphate in the cytosol. CDP-diacylglycerol synthetase (n-C12:0) (EC 2.7.7.41), no gene assigned. MetaNetX MNXR97154.
- CDP-1,2-didodecanoylglycerol + L-Serine → CMP + H+ + Phosphatidylserine (didodecanoyl, n-C12:0) in the cytosol. Phosphatidylserine syntase (n-C12:0) (EC 2.7.8.8), no gene assigned. MetaNetX MNXR103266.
- H+ + Phosphatidylserine (didodecanoyl, n-C12:0) → CO2 + Phosphatidylethanolamine (didodecanoyl, n-C12:0) in the cytosol. Phosphatidylserine decarboxylase (n-C12:0) (EC 4.1.1.65), no gene assigned. MetaNetX MNXR103229.
- 1-hexadecanoyl-sn-glycerol 3-phosphate + Palmitoyl-ACP (n-C16:0ACP) → Acyl carrier protein + 1,2-dihexadecanoyl-sn-glycerol 3-phosphate in the cytosol. 1-hexadecanoyl-sn-glycerol 3-phosphate O-acyltransferase (n-C16:0) (EC 2.3.1.51), encoded by KMI_100230-t26_1-p1. MetaNetX MNXR95561.
- H2O + 1,2-dihexadecanoyl-sn-glycerol 3-phosphate → 1,2-Diacyl-sn-glycerol (dihexadecanoyl, n-C16:0) + Phosphate in the cytosol. Phosphatidate phosphatase (n-C16:0) (EC 3.1.3.4), no gene assigned. MetaNetX MNXR102350.
- 1-octadec-11-enoyl-sn-glycerol 3-phosphate + Cis-octadec-11-enoyl-[acyl-carrier protein] (n-C18:1) → Acyl carrier protein + 1,2-dioctadec-11-enoyl-sn-glycerol 3-phosphate in the cytosol. 1-octadec-7-enoyl-sn-glycerol 3-phosphate O-acyltransferase (n-C18:1) (EC 2.3.1.51), encoded by KMI_100230-t26_1-p1. MetaNetX MNXR95567.
- CTP + H+ + 1,2-dioctadec-11-enoyl-sn-glycerol 3-phosphate → CDP-1,2-dioctadec-11-enoylglycerol + Diphosphate in the cytosol. CDP-diacylglycerol synthetase (n-C18:1) (EC 2.7.7.41), no gene assigned. MetaNetX MNXR97161.
- CDP-1,2-dioctadec-11-enoylglycerol + L-Serine → CMP + H+ + Phosphatidylserine (dioctadec-11-enoyl, n-C18:1) in the cytosol. Phosphatidylserine syntase (n-C18:1) (EC 2.7.8.8), no gene assigned. MetaNetX MNXR103272.
- H+ + Phosphatidylserine (dioctadec-11-enoyl, n-C18:1) → CO2 + Phosphatidylethanolamine (dioctadec-11-enoyl, n-C18:1) in the cytosol. Phosphatidylserine decarboxylase (n-C18:1) (EC 4.1.1.65), no gene assigned. MetaNetX MNXR103235.
- Sn-Glycero-3-phosphocholine + H2O → Choline + Glycerol 3-phosphate + H+ in the cytosol. Glycerophosphodiester phosphodiesterase (Glycerophosphocholine) (EC 3.1.4.46, 3.1.4.2), encoded by KMI_011220-t26_1-p1. Rhea 16061, 16063; KEGG R01030; MetaNetX MNXR100410.
- Glycerol 3-phosphate + Menaquinone 7 → Dihydroxyacetone phosphate + Menaquinol 7 in the cytosol. Glycerol 3 phosphate dehydrogenase  menaquinone 7, encoded by KMI_100790-t26_1-p1. MetaNetX MNXR99879.
- Dihydroxyacetone phosphate + H+ + NADH → Glycerol 3-phosphate + NAD+ in the cytosol. Glycerol 3 phosphate dehydrogenase  NAD (EC 1.1.1.94, 1.1.1.8), encoded by KMI_050220-t26_1-p1. Rhea 11095, 11092; KEGG R00842; MetaNetX MNXR99876.
- 1 2 Diacyl sn glycerol dioctadec 11 enoyl n C181 + ATP → ADP + H+ + 1,2-dioctadec-11-enoyl-sn-glycerol 3-phosphate in the cytosol. Diacylglycerol kinase (n-C18:1), no gene assigned. MetaNetX MNXR97100.
- 1 2 Diacyl sn glycerol didodecanoyl n C120 + ATP → ADP + H+ + 1,2-didodecanoyl-sn-glycerol 3-phosphate in the cytosol. Diacylglycerol kinase (n-C12:0), no gene assigned. MetaNetX MNXR97091.
- 1 2 Diacyl sn glycerol ditetradec 7 enoyl n C141 + ATP → ADP + H+ + 1,2-ditetradec-7-enoyl-sn-glycerol 3-phosphate in the cytosol. Diacylglycerol kinase (n-C14:1), no gene assigned. MetaNetX MNXR97093.
- CTP + H+ + 1,2-ditetradec-7-enoyl-sn-glycerol 3-phosphate → CDP-1,2-ditetradec-7-enoylglycerol + Diphosphate in the cytosol. CDP-diacylglycerol synthetase (n-C14:1) (EC 2.7.7.41), no gene assigned. MetaNetX MNXR97156.
- CDP-1,2-ditetradec-7-enoylglycerol + L-Serine → CMP + H+ + Phosphatidylserine (ditetradec-7-enoyl, n-C14:1) in the cytosol. Phosphatidylserine syntase (n-C14:1), no gene assigned. MetaNetX MNXR103268.
- H+ + Phosphatidylserine (ditetradec-7-enoyl, n-C14:1) → CO2 + Phosphatidylethanolamine (ditetradec-7-enoyl, n-C14:1) in the cytosol. Phosphatidylserine decarboxylase (n-C14:1), no gene assigned. MetaNetX MNXR103231.

Genes: KMI_100230-t26_1-p1, KMI_010810-t26_1-p1, KMI_051290-t26_1-p1, KMI_110440-t26_1-p1, KMI_050040-t26_1-p1, KMI_100790-t26_1-p1, KMI_110700-t26_1-p1, KMI_101540-t26_1-p1, KMI_050220-t26_1-p1, KMI_011220-t26_1-p1